De Novo Triacylglycerol Biosynthesis TG(a-25:0/21:0/18:0) (PW164848)

Organism: Bos taurus
Category: Metabolic
Propagated by homology from PW039936

Summary
A triglyceride (TG, triacylglycerol, TAG, or triacylglyceride) is an ester derived from glycerol and three fatty acids. Triglycerides are the main constituents of body fat in humans and other animals, as well as vegetable fat. They are also present in the blood to enable the bidirectional transference of adipose fat and blood glucose from the liver, and are a major component of human skin oils. (Wikipedia) De novo biosynthesis of triglycerides is also known as the phosphatidic acid pathway, and it is mainly associated with the liver and adipose tissue. All membrane-localized enzymes are coloured dark green in the image. First, dihydroxyacetone phosphate (or glycerone phosphate) from glycolysis is used by the cytosolic enzyme glycerol-3-phosphate dehydrogenase [NAD(+)] to synthesize sn-glycerol 3-phosphate. Second, the mitochondrial outer membrane enzyme glycerol-3-phosphate acyltransferase esterifies an acyl-group to the sn-1 position of sn-glycerol 3-phosphate to form 1-acyl-sn-glycerol 3-phosphate (lysophosphatidic acid or LPA). The next three steps are localized to the endoplasmic reticulum membrane. The enzyme 1-acyl-sn-glycerol-3-phosphate acyltransferase converts LPA into phosphatidic acid (1,2-diacyl-sn-glycerol 3-phosphate) by esterifying an acyl-group to the sn-2 position of the glycerol backbone. Next, magnesium-dependent phosphatidate phosphatase catalyzes the conversion of phosphatidic acid into diacylglycerol. Last, the enzyme diacylglycerol O-acyltransferase synthesizes triacylglycerol from diacylglycerol and a fatty acyl-CoA.

Reactions among these elements
1. Dihydroxyacetone phosphate + NADH => Glycerol 3-phosphate + NAD; catalysed by Glycerol-3-phosphate dehydrogenase [NAD(+)], cytoplasmic (GPD1)
2. Anteisopentacosanoyl-CoA + Glycerol 3-phosphate => Coenzyme A + LysoPA(a-25:0/0:0); catalysed by Glycerol-3-phosphate acyltransferase (GNPAT)
3. LysoPA(a-25:0/0:0) + Heneicosanoyl-CoA => Coenzyme A + PA(a-25:0/21:0); catalysed by 1-Acyl-sn-glycerol-3-phosphate acyltransferase
4. PA(a-25:0/21:0) + Water => DG(a-25:0/21:0/0:0) + Phosphate; catalysed by Phosphatidate phosphatase
5. DG(a-25:0/21:0/0:0) + Stearoyl-CoA => TG(a-25:0/21:0/18:0) + Coenzyme A; catalysed by Diacylglycerol O-acyltransferase

Proteins
Glycerol-3-phosphate dehydrogenase [NAD(+)], cytoplasmic (GPD1, Q5EA88)

Metabolites
Anteisopentacosanoyl-CoA; Coenzyme A; DG(a-25:0/21:0/0:0); Dihydroxyacetone phosphate; Glycerol 3-phosphate; Heneicosanoyl-CoA; Hydrogen Ion; LysoPA(a-25:0/0:0); NAD; NADH; PA(a-25:0/21:0); Phosphate; Stearoyl-CoA; TG(a-25:0/21:0/18:0); Water